A KEGG organism pathway
Organism: Helicobacter pylori 35A (Prokaryotes > Bacteria > Campylobacterota > Helicobacter)
The steps and any description are KEGG's general ones. This genome's genes are matched to them by orthology.

Reaction sequence 1 (genes listed for only part of it)
1) D-Glyceraldehyde 3-phosphate + Pyruvate <=> 1-Deoxy-D-xylulose 5-phosphate. Pyruvate + D-Glyceraldehyde 3-phosphate <=> 1-Deoxy-D-xylulose 5-phosphate + CO2 (R05636, EC 2.2.1.7). Catalysed by 1-deoxy-D-xylulose-5-phosphate synthase: dxs (HMPREF4655_20595).
2) 1-Deoxy-D-xylulose 5-phosphate => 2-C-Methyl-D-erythritol 4-phosphate. 2-C-Methyl-D-erythritol 4-phosphate + NADP+ <=> 1-Deoxy-D-xylulose 5-phosphate + NADPH + H+ (R05688, EC 1.1.1.267). Catalysed by 1-deoxy-D-xylulose-5-phosphate reductoisomerase: dxr (HMPREF4655_20457).
3) 2-C-Methyl-D-erythritol 4-phosphate => 4-(Cytidine 5'-diphospho)-2-C-methyl-D-erythritol. 2-C-Methyl-D-erythritol 4-phosphate + CTP <=> 4-(Cytidine 5'-diphospho)-2-C-methyl-D-erythritol + Diphosphate (R05633, EC 2.7.7.60). Catalysed by 2-C-methyl-D-erythritol 4-phosphate cytidylyltransferase / 2-C-methyl-D-erythritol 2,4-cyclodiphosphate synthase: ispD (HMPREF4655_20672).
4) 4-(Cytidine 5'-diphospho)-2-C-methyl-D-erythritol => 2-Phospho-4-(cytidine 5'-diphospho)-2-C-methyl-D-erythritol. 4-(Cytidine 5'-diphospho)-2-C-methyl-D-erythritol + ATP <=> 2-Phospho-4-(cytidine 5'-diphospho)-2-C-methyl-D-erythritol + ADP (R05634, EC 2.7.1.148). Catalysed by 4-diphosphocytidyl-2-C-methyl-D-erythritol kinase: ispE (HMPREF4655_20038).
5) 2-Phospho-4-(cytidine 5'-diphospho)-2-C-methyl-D-erythritol => 2-C-Methyl-D-erythritol 2,4-cyclodiphosphate. 2-Phospho-4-(cytidine 5'-diphospho)-2-C-methyl-D-erythritol <=> 2-C-Methyl-D-erythritol 2,4-cyclodiphosphate + CMP (R05637, EC 4.6.1.12). Catalysed by 2-C-methyl-D-erythritol 4-phosphate cytidylyltransferase / 2-C-methyl-D-erythritol 2,4-cyclodiphosphate synthase: ispD.
6) 2-C-Methyl-D-erythritol 2,4-cyclodiphosphate => 1-Hydroxy-2-methyl-2-butenyl 4-diphosphate. 2-C-Methyl-D-erythritol 2,4-cyclodiphosphate + 2 Reduced ferredoxin <=> 1-Hydroxy-2-methyl-2-butenyl 4-diphosphate + H2O + 2 Oxidized ferredoxin (R08689, EC 1.17.7.1). Catalysed by (E)-4-hydroxy-3-methylbut-2-enyl-diphosphate synthase: ispG (HMPREF4655_20974). Alternatively: 1-Hydroxy-2-methyl-2-butenyl 4-diphosphate + H2O + Oxidized flavodoxin <=> 2-C-Methyl-D-erythritol 2,4-cyclodiphosphate + Reduced flavodoxin (R10859, EC 1.17.7.3). Catalysed by (E)-4-hydroxy-3-methylbut-2-enyl-diphosphate synthase: ispG.
7) 1-Hydroxy-2-methyl-2-butenyl 4-diphosphate => Isopentenyl diphosphate. 1-Hydroxy-2-methyl-2-butenyl 4-diphosphate + 2 Reduced ferredoxin + 2 H+ <=> Isopentenyl diphosphate + 2 Oxidized ferredoxin + H2O (R05884, EC 1.17.7.4). Catalysed by 4-hydroxy-3-methylbut-2-en-1-yl diphosphate reductase: ispH (HMPREF4655_21244).
8) Isopentenyl diphosphate <=> Dimethylallyl diphosphate. Reaction R01123. No gene is listed for this step.

Reaction sequence 2 (genes listed for only part of it)
1) Dimethylallyl diphosphate + Isopentenyl diphosphate => Geranyl diphosphate. Dimethylallyl diphosphate + Isopentenyl diphosphate <=> Diphosphate + Geranyl diphosphate (R01658, EC 2.5.1.1). Catalysed by farnesyl diphosphate synthase: HMPREF4655_21162.
2) Geranyl diphosphate + Isopentenyl diphosphate => trans,trans-Farnesyl diphosphate. Geranyl diphosphate + Isopentenyl diphosphate <=> Diphosphate + trans,trans-Farnesyl diphosphate (R02003, EC 2.5.1.10). Catalysed by farnesyl diphosphate synthase: HMPREF4655_21162.
3) trans,trans-Farnesyl diphosphate + Isopentenyl diphosphate => Geranylgeranyl diphosphate. Reaction R02061. No gene is listed for this step.

Further reactions
  Acetyl-CoA <=> Acetoacetyl-CoA. 2 Acetyl-CoA <=> CoA + Acetoacetyl-CoA (R00238, EC 2.3.1.9). Catalysed by acetyl-CoA C-acetyltransferase: HMPREF4655_20912.
  trans-Anhydromevalonate 5-phosphate => Isopentenyl phosphate. trans-Anhydromevalonate 5-phosphate <=> Isopentenyl phosphate + CO2 (R12895, EC 4.1.1.126). Catalysed by flavin prenyltransferase: HMPREF4655_20074.
  1-Hydroxy-2-methyl-2-butenyl 4-diphosphate => Dimethylallyl diphosphate. Dimethylallyl diphosphate + 2 Oxidized ferredoxin + H2O <=> 1-Hydroxy-2-methyl-2-butenyl 4-diphosphate + 2 Reduced ferredoxin + 2 H+ (R08210, EC 1.17.7.4). Catalysed by 4-hydroxy-3-methylbut-2-en-1-yl diphosphate reductase: ispH.
  trans,trans-Farnesyl diphosphate => di-trans,poly-cis-Undecaprenyl diphosphate. trans,trans-Farnesyl diphosphate + 8 Isopentenyl diphosphate <=> di-trans,poly-cis-Undecaprenyl diphosphate + 8 Diphosphate (R06447, EC 2.5.1.31). Catalysed by undecaprenyl diphosphate synthase: uppS (HMPREF4655_21412).
  trans,trans-Farnesyl diphosphate => all-trans-Octaprenyl diphosphate. trans,trans-Farnesyl diphosphate + 5 Isopentenyl diphosphate <=> all-trans-Octaprenyl diphosphate + 5 Diphosphate (R09248, EC 2.5.1.90). Catalysed by octaprenyl-diphosphate synthase: HMPREF4655_20484.

This pathway is Terpenoid backbone biosynthesis - Helicobacter pylori 35A.
KEGG pathway hpo00900
Class: Metabolism > Metabolism of terpenoids and polyketides

Terpenoids, also known as isoprenoids, are a large class of natural products consisting of isoprene (C5) units. There are two biosynthetic pathways, the mevalonate pathway and the non-mevalonate pathway or the MEP/DOXP pathway, for the terpenoid building blocks: isopentenyl diphosphate (IPP) and dimethylallyl diphosphate (DMAPP). The action of prenyltransferases then generates higher-order building blocks: geranyl diphosphate (GPP), farsenyl diphosphate (FPP), and geranylgeranyl diphosphate (GGPP), which are the precursors of monoterpenoids (C10), sesquiterpenoids (C15), and diterpenoids (C20), respectively. Condensation of these building blocks gives rise to the precursors of sterols (C30) and carotenoids (C40). The MEP/DOXP pathway is absent in higher animals and fungi, but in green plants the MEP/DOXP and mevalonate pathways co-exist in separate cellular compartments. The MEP/DOXP pathway, operating in the plastids, is responsible for the formation of essential oil monoterpenes and linalyl acetate, some sesquiterpenes, diterpenes, and carotenoids and phytol. The mevalonate pathway, operating in the cytosol, gives rise to triterpenes, sterols, and most sesquiterpenes.
